Marvinbryantia_formatexigens_I_52_DSM_14469 (opencobra/cobratoolbox): Galactose metabolism
Organism: Marvinbryantia formatexigens
5 reactions and 16 genes.

1. b-galactosidase, EC 3.2.1.108, 3.2.1.23
   H2O + Lactose → D-Galactose + D-glucose  (cytosol)
   Genes: 478749.5.peg.1691 or 478749.5.peg.1974 or 478749.5.peg.2504 or (478749.5.peg.2755 and 478749.5.peg.964 and 478749.5.peg.965 and 478749.5.peg.966) or 478749.5.peg.2766 or 478749.5.peg.2812 or 478749.5.peg.2851 or 478749.5.peg.2871 or 478749.5.peg.3870 or 478749.5.peg.4164 or 478749.5.peg.985

2. Galactokinase
   ATP + D-Galactose → ADP + (2R,3R,4S,5R,6R)-3,4,5-trihydroxy-6-(hydroxymethyl)oxan-2-yl phosphate + H+  (cytosol)
   Genes: 478749.5.peg.1433

3. Galactose-1-Phosphate Uridylyltransferase, EC 2.7.7.10, 2.7.7.64
   (2R,3R,4S,5R,6R)-3,4,5-trihydroxy-6-(hydroxymethyl)oxan-2-yl phosphate + H+ + UTP ⇌ Diphosphate + UDP-D-galactose(2-)  (cytosol)
   Genes: 478749.5.peg.2589

4. UDPglucose 4-Epimerase, EC 5.1.3.2
   UDPglucose ⇌ UDP-D-galactose(2-)  (cytosol)
   Genes: 478749.5.peg.2589

5. UDPglucose-Hexose-1-Phosphate Uridylyltransferase, EC 2.7.7.12
   (2R,3R,4S,5R,6R)-3,4,5-trihydroxy-6-(hydroxymethyl)oxan-2-yl phosphate + UDPglucose ⇌ D-Glucose 1-phosphate + UDP-D-galactose(2-)  (cytosol)